SRR9220557.asm1 (Gibbons-Lab/2021_microbiome_course_data): Metabolite Repair
Organism: an organism or community that the file does not name
8 reactions and 2 genes.
The model file names no subsystems; reactions are grouped by the subsystem or pathway that their identifiers have in BiGG, VMH, KEGG or MetaCyc, so a group may be only a fragment of its pathway.

reaction | equation | compartment | EC | gene rule | PMID
NADH hydratase | H2O + NADH => (R)-NADHX | cytosol | - | k141_13_325 (can also be spontaneous) | -
NADHX epimerase | Adenosine 5'-(3-{5-[(2S)-5-carbamoyl-2-hydroxy-3,4-dihydropyridin-1-yl]-5-deoxy-?-D-ribofuranosyl} dihydrogen diphosphate) <=> (R)-NADHX | cytosol | - | k141_14_34 | -
NADH hydratase | H2O + NADH => Adenosine 5'-(3-{5-[(2S)-5-carbamoyl-2-hydroxy-3,4-dihydropyridin-1-yl]-5-deoxy-?-D-ribofuranosyl} dihydrogen diphosphate) | cytosol | - | k141_13_325 (can also be spontaneous) | -
NADHX dehydratase | ADP + Adenosine 5'-(3-{5-[(2S)-5-carbamoyl-2-hydroxy-3,4-dihydropyridin-1-yl]-5-deoxy-?-D-ribofuranosyl} dihydrogen diphosphate) => AMP + H+ + NADH + Phosphate | cytosol | - | k141_14_34 | -
NADPH hydratase | H2O + NADPH => (R)-NADPHX | cytosol | - | k141_13_325 (can also be spontaneous) | -
NADPHX epimerase | (R)-NADPHX <=> (S)-NADPHX | cytosol | - | k141_14_34 | -
NADPHX dehydratase | ADP + (S)-NADPHX => AMP + H+ + NADPH + Phosphate | cytosol | - | k141_14_34 | -
NADPH hydratase | H2O + NADPH => (S)-NADPHX | cytosol | - | k141_13_325 (can also be spontaneous) | -

Genes: k141_13_325, k141_14_34